Chlorocyclohexane and chlorobenzene degradation in Dechloromonas aromatica (strain RCB)
Subsystem of Path2Models BMID000000141399, a genome-scale metabolic model of Dechloromonas aromatica (strain RCB). It holds 18 reactions and 19 genes.
The model assigns no subsystems; reactions are grouped by the KEGG pathway of their KEGG reaction, so a group may be only a fragment of its pathway. Arrows are two-way because the pipeline did not curate directions.

1. 3-chlorocatechol:oxygen 1,2-oxidoreductase (decyclizing) (MNXR44230_i), EC 1.13.11.39
   H(+) + 3-Chloro-2-hydroxymuconic semialdehyde ⇌ 3-chlorocatechol + dioxygen  (intracellular)
   Genes: Daro_1335

2. R06851 (MNXR16938_i), EC 1.14.13.-
   H2O + NADP(+) + benzene-1,2,4-triol ⇌ H(+) + hydroquinone + dioxygen + NADPH  (intracellular)
   Genes: Daro_3510

3. benzene,NADH:oxygene 1,2-oxidoreductase (MNXR7517_i), EC 1.14.12.3
   H(+) + NADH(2-) + benzene + dioxygen ⇌ cis-1,2-dihydrobenzene-1,2-diol + NAD(+)  (intracellular)
   Genes: Daro_3247

4. R05448 (MNXR59850_i), EC 1.14.13.-
   H2O + 2,6-dichloro-p-hydroquinone + NAD(+) ⇌ H(+) + NADH(2-) + dioxygen + 2,6-dichlorophenol  (intracellular)
   Genes: Daro_3510

5. phenol hydroxylase (MNXR61323_i), EC 1.14.13.-
   H2O + phenol + NAD(+) ⇌ H(+) + NADH(2-) + benzene + dioxygen  (intracellular)
   Genes: Daro_3792 or Daro_3793 or Daro_3794 or Daro_3795 or Daro_3796 or Daro_3797

6. phenol hydroxylase (MNXR11626_i), EC 1.14.13.-, 1.14.13.29, 1.14.13.7
   H(+) + NADH(2-) + phenol + dioxygen ⇌ catechol + H2O + NAD(+)  (intracellular)
   Genes: Daro_3792 or Daro_3793 or Daro_3794 or Daro_3795 or Daro_3796 or Daro_3797

7. R05449 (MNXR59851_i), EC 1.14.13.-
   H2O + 2,6-dichloro-p-hydroquinone + Cl(-) + 2 NAD(+) ⇌ H(+) + 2 NADH(2-) + dioxygen + 2,4,6-trichlorophenol  (intracellular)
   Genes: Daro_3510

8. R05446 (MNXR16113_i), EC 1.14.13.-
   H2O + Cl(-) + 5-chlorohydroxyquinol + 2 NAD(+) ⇌ H(+) + 2 NADH(2-) + 2,5-dichloro-p-quinol + dioxygen  (intracellular)
   Genes: Daro_3245 or Daro_3246

9. 2,4-dichlorophenol,NADPH:oxygen oxidoreductase(6-hydroxylating) (MNXR7507_i), EC 1.14.13.20
   H2O + 3,5-dichlorocatechol + NADP(+) ⇌ H(+) + 2,4-dichlorophenol + dioxygen + NADPH  (intracellular)
   Genes: Daro_0899

10. 4-chlorophenol,NADPH:oxygen oxidoreductase (6-hydroxylating) (MNXR12363_i), EC 1.14.13.-, 1.14.13.20
   H2O + 4-chlorocatechol + NADP(+) ⇌ H(+) + dioxygen + 4-chlorophenol + NADPH  (intracellular)
   Genes: Daro_0899

11. R05406 (MNXR41879_i), EC 1.13.11.2
   H(+) + 5-Chloro-2-hydroxymuconic semialdehyde ⇌ 4-chlorocatechol + dioxygen  (intracellular)
   Genes: Daro_2776 or Daro_3789 or Daro_3805

12. 4-carboxymethylenebut-2-en-4-olide lactonohydrolase (MNXR60298_i), EC 3.1.1.45
   H2O + trans-dienelactone ⇌ H(+) + maleylacetate  (intracellular)
   Genes: Daro_0181 or Daro_3231 or MetaCyc_GI5B_3304_MONOMER

13. 4-Carboxymethylenebut-2-en-4-olide lactonohydrolase (MNXR10798_i), EC 3.1.1.45
   H2O + 4-carboxylatomethylenebut-2-en-4-olide ⇌ H(+) + maleylacetate  (intracellular)
   Genes: Daro_0181 or Daro_3231 or MetaCyc_GI5B_3304_MONOMER

14. Chloroacetic acid halidohydrolase (MNXR9912_i), EC 3.8.1.10, 3.8.1.2, 3.8.1.3, 3.8.1.9
   H(+) + glycolate + Cl(-) ⇌ chloroacetate + H2O  (intracellular)
   Genes: Daro_3835

15. 4-carboxymethylenebut-2-en-4-olide lactonohydrolase (MNXR60296_i), EC 3.1.1.45
   H2O + 2,5-dichloro-trans-dienelactone ⇌ H(+) + 2,5-dichloro-4-oxohex-2-enedioate(2-)  (intracellular)
   Genes: Daro_0181 or Daro_3231

16. R05511 (MNXR16163_i), EC 3.1.1.45
   H2O + cis-2-chloro-4-carboxylatomethylenebut-2-en-1,4-olide ⇌ H(+) + 2-chloromaleylacetate  (intracellular)
   Genes: Daro_0181 or Daro_3231

17. Protoanemonin lactonohydrolase (MNXR41907_i), EC 3.1.1.45
   H2O + protoanemonin ⇌ H(+) + cis-Acetylacrylate  (intracellular)
   Genes: Daro_0181 or Daro_3231

18. 2,3,5-trichlorodienelactone lactonohydrolase (MNXR61046_i), EC 3.1.1.45
   H2O + 2,3,5-Trichlorodienelactone ⇌ H(+) + 2,3,5-trichloromaleylacetic acid  (intracellular)
   Genes: Daro_0181 or Daro_3231

Genes: Daro_1335, Daro_3510, Daro_0181, Daro_3231, MetaCyc_GI5B_3304_MONOMER, Daro_3835, Daro_3247, Daro_0899, Daro_2776, Daro_3789, Daro_3805, Daro_3792, Daro_3793, Daro_3794, Daro_3795, Daro_3796, Daro_3797, Daro_3245, Daro_3246